# Metabolic pathways - Streptococcus pyogenes MGAS10750 (serotype M4) (part 1 of 4)
KEGG pathway spi01100
Organism: Streptococcus pyogenes MGAS10750 (serotype M4) (Prokaryotes > Bacteria > Bacilli > Streptococcus)
Projected from a reference pathway through KEGG orthologs, so not all of it need apply to this organism.
Class: Pathway map

Fatty acid biosynthesis, elongation (module M00083, complete in this genome):
Step 1: Acetyl-[acyl-carrier protein] + Malonyl-[acyl-carrier protein] <=> Acetoacetyl-[acp]. Acetyl-[acyl-carrier protein] + Malonyl-[acyl-carrier protein] <=> Acetoacetyl-[acp] + CO2 + Acyl-carrier protein (R04355, EC 2.3.1.179). Catalysed by 3-oxoacyl-[acyl-carrier-protein] synthase II: fabF (MGAS10750_Spy1548).
Step 2: Acetoacetyl-[acp] <=> (3R)-3-Hydroxybutanoyl-[acyl-carrier protein]. (3R)-3-Hydroxybutanoyl-[acyl-carrier protein] + NADP+ <=> Acetoacetyl-[acp] + NADPH + H+ (R04533, EC 1.1.1.100). Catalysed by 3-oxoacyl-[acyl-carrier protein] reductase: MGAS10750_Spy0361, MGAS10750_Spy1549.
Step 3: (3R)-3-Hydroxybutanoyl-[acyl-carrier protein] <=> But-2-enoyl-[acyl-carrier protein]. (3R)-3-Hydroxybutanoyl-[acyl-carrier protein] <=> But-2-enoyl-[acyl-carrier protein] + H2O (R04428, EC 4.2.1.59). Catalysed by 3-hydroxyacyl-[acyl-carrier-protein] dehydratase: fabZ (MGAS10750_Spy1546).
Step 4: But-2-enoyl-[acyl-carrier protein] <=> Butyryl-[acp]. Butyryl-[acp] + NAD+ <=> But-2-enoyl-[acyl-carrier protein] + NADH + H+ (R04429, EC 1.3.1.9). Catalysed by enoyl-[acyl-carrier protein] reductase II: fabK (MGAS10750_Spy1551), MGAS10750_Spy1552.
Step 5: Butyryl-[acp] + Malonyl-[acyl-carrier protein] <=> 3-Oxohexanoyl-[acp]. Butyryl-[acp] + Malonyl-[acyl-carrier protein] <=> 3-Oxohexanoyl-[acp] + CO2 + Acyl-carrier protein (R04952, EC 2.3.1.179). Catalysed by 3-oxoacyl-[acyl-carrier-protein] synthase II: fabF.
Step 6: 3-Oxohexanoyl-[acp] <=> (3R)-3-Hydroxyhexanoyl-[acyl-carrier protein]. (3R)-3-Hydroxyhexanoyl-[acyl-carrier protein] + NADP+ <=> 3-Oxohexanoyl-[acp] + NADPH + H+ (R04953, EC 1.1.1.100). Catalysed by 3-oxoacyl-[acyl-carrier protein] reductase: MGAS10750_Spy0361, MGAS10750_Spy1549.
Step 7: (3R)-3-Hydroxyhexanoyl-[acyl-carrier protein] <=> trans-Hex-2-enoyl-[acp]. (3R)-3-Hydroxyhexanoyl-[acyl-carrier protein] <=> trans-Hex-2-enoyl-[acp] + H2O (R04954, EC 4.2.1.59). Catalysed by 3-hydroxyacyl-[acyl-carrier-protein] dehydratase: fabZ.
Step 8: trans-Hex-2-enoyl-[acp] <=> Hexanoyl-[acp]. Hexanoyl-[acp] + NAD+ <=> trans-Hex-2-enoyl-[acp] + NADH + H+ (R04955, EC 1.3.1.9). Catalysed by enoyl-[acyl-carrier protein] reductase II: fabK, MGAS10750_Spy1552.
Step 9: Hexanoyl-[acp] + Malonyl-[acyl-carrier protein] <=> 3-Oxooctanoyl-[acp]. Hexanoyl-[acp] + Malonyl-[acyl-carrier protein] <=> 3-Oxooctanoyl-[acp] + CO2 + Acyl-carrier protein (R04957, EC 2.3.1.179). Catalysed by 3-oxoacyl-[acyl-carrier-protein] synthase II: fabF.
Step 10: 3-Oxooctanoyl-[acp] <=> (3R)-3-Hydroxyoctanoyl-[acyl-carrier protein]. (3R)-3-Hydroxyoctanoyl-[acyl-carrier protein] + NADP+ <=> 3-Oxooctanoyl-[acp] + NADPH + H+ (R04536, EC 1.1.1.100). Catalysed by 3-oxoacyl-[acyl-carrier protein] reductase: MGAS10750_Spy0361, MGAS10750_Spy1549.
Step 11: (3R)-3-Hydroxyoctanoyl-[acyl-carrier protein] <=> trans-Oct-2-enoyl-[acp]. (3R)-3-Hydroxyoctanoyl-[acyl-carrier protein] <=> trans-Oct-2-enoyl-[acp] + H2O (R04537, EC 4.2.1.59). Catalysed by 3-hydroxyacyl-[acyl-carrier-protein] dehydratase: fabZ.
Step 12: trans-Oct-2-enoyl-[acp] <=> Octanoyl-[acp]. Octanoyl-[acp] + NAD+ <=> trans-Oct-2-enoyl-[acp] + NADH + H+ (R04958, EC 1.3.1.9). Catalysed by enoyl-[acyl-carrier protein] reductase II: fabK, MGAS10750_Spy1552.
Step 13: Octanoyl-[acp] + Malonyl-[acyl-carrier protein] <=> 3-Oxodecanoyl-[acp]. Octanoyl-[acp] + Malonyl-[acyl-carrier protein] <=> 3-Oxodecanoyl-[acp] + CO2 + Acyl-carrier protein (R04960, EC 2.3.1.179). Catalysed by 3-oxoacyl-[acyl-carrier-protein] synthase II: fabF.
Step 14: 3-Oxodecanoyl-[acp] <=> (3R)-3-Hydroxydecanoyl-[acyl-carrier protein]. (3R)-3-Hydroxydecanoyl-[acyl-carrier protein] + NADP+ <=> 3-Oxodecanoyl-[acp] + NADPH (R04534, EC 1.1.1.100). Catalysed by 3-oxoacyl-[acyl-carrier protein] reductase: MGAS10750_Spy0361, MGAS10750_Spy1549.
Step 15: (3R)-3-Hydroxydecanoyl-[acyl-carrier protein] <=> trans-Dec-2-enoyl-[acp]. (3R)-3-Hydroxydecanoyl-[acyl-carrier protein] <=> trans-Dec-2-enoyl-[acp] + H2O (R04535, EC 4.2.1.59). Catalysed by 3-hydroxyacyl-[acyl-carrier-protein] dehydratase: fabZ.
Step 16: trans-Dec-2-enoyl-[acp] <=> Decanoyl-[acp]. Decanoyl-[acp] + NAD+ <=> trans-Dec-2-enoyl-[acp] + NADH + H+ (R04961, EC 1.3.1.9). Catalysed by enoyl-[acyl-carrier protein] reductase II: fabK, MGAS10750_Spy1552.
Step 17: Decanoyl-[acp] + Malonyl-[acyl-carrier protein] <=> 3-Oxododecanoyl-[acp]. Decanoyl-[acp] + Malonyl-[acyl-carrier protein] <=> 3-Oxododecanoyl-[acp] + CO2 + Acyl-carrier protein (R04963, EC 2.3.1.179). Catalysed by 3-oxoacyl-[acyl-carrier-protein] synthase II: fabF.
Step 18: 3-Oxododecanoyl-[acp] <=> (3R)-3-Hydroxydodecanoyl-[acyl-carrier protein]. (3R)-3-Hydroxydodecanoyl-[acyl-carrier protein] + NADP+ <=> 3-Oxododecanoyl-[acp] + NADPH + H+ (R04964, EC 1.1.1.100). Catalysed by 3-oxoacyl-[acyl-carrier protein] reductase: MGAS10750_Spy0361, MGAS10750_Spy1549.
Step 19: (3R)-3-Hydroxydodecanoyl-[acyl-carrier protein] <=> trans-Dodec-2-enoyl-[acp]. (3R)-3-Hydroxydodecanoyl-[acyl-carrier protein] <=> trans-Dodec-2-enoyl-[acp] + H2O (R04965, EC 4.2.1.59). Catalysed by 3-hydroxyacyl-[acyl-carrier-protein] dehydratase: fabZ.
Step 20: trans-Dodec-2-enoyl-[acp] <=> Dodecanoyl-[acyl-carrier protein]. Dodecanoyl-[acyl-carrier protein] + NAD+ <=> trans-Dodec-2-enoyl-[acp] + NADH + H+ (R04724, EC 1.3.1.9). Catalysed by enoyl-[acyl-carrier protein] reductase II: fabK, MGAS10750_Spy1552.
Step 21: Dodecanoyl-[acyl-carrier protein] + Malonyl-[acyl-carrier protein] <=> 3-Oxotetradecanoyl-[acp]. Dodecanoyl-[acyl-carrier protein] + Malonyl-[acyl-carrier protein] <=> 3-Oxotetradecanoyl-[acp] + CO2 + Acyl-carrier protein (R04726, EC 2.3.1.179). Catalysed by 3-oxoacyl-[acyl-carrier-protein] synthase II: fabF.
Step 22: 3-Oxotetradecanoyl-[acp] <=> (3R)-3-Hydroxytetradecanoyl-[acyl-carrier protein]. (3R)-3-Hydroxytetradecanoyl-[acyl-carrier protein] + NADP+ <=> 3-Oxotetradecanoyl-[acp] + NADPH + H+ (R04566, EC 1.1.1.100). Catalysed by 3-oxoacyl-[acyl-carrier protein] reductase: MGAS10750_Spy0361, MGAS10750_Spy1549.
Step 23: (3R)-3-Hydroxytetradecanoyl-[acyl-carrier protein] <=> trans-Tetradec-2-enoyl-[acp]. (3R)-3-Hydroxytetradecanoyl-[acyl-carrier protein] <=> trans-Tetradec-2-enoyl-[acp] + H2O (R04568, EC 4.2.1.59). Catalysed by 3-hydroxyacyl-[acyl-carrier-protein] dehydratase: fabZ.
Step 24: trans-Tetradec-2-enoyl-[acp] <=> Tetradecanoyl-[acp]. Tetradecanoyl-[acp] + NAD+ <=> trans-Tetradec-2-enoyl-[acp] + NADH + H+ (R04966, EC 1.3.1.9). Catalysed by enoyl-[acyl-carrier protein] reductase II: fabK, MGAS10750_Spy1552.
Step 25: Tetradecanoyl-[acp] + Malonyl-[acyl-carrier protein] <=> 3-Oxohexadecanoyl-[acp]. Tetradecanoyl-[acp] + Malonyl-[acyl-carrier protein] <=> 3-Oxohexadecanoyl-[acp] + CO2 + Acyl-carrier protein (R04968, EC 2.3.1.179). Catalysed by 3-oxoacyl-[acyl-carrier-protein] synthase II: fabF.
Step 26: 3-Oxohexadecanoyl-[acp] <=> (3R)-3-Hydroxypalmitoyl-[acyl-carrier protein]. (3R)-3-Hydroxypalmitoyl-[acyl-carrier protein] + NADP+ <=> 3-Oxohexadecanoyl-[acp] + NADPH + H+ (R04543, EC 1.1.1.100). Catalysed by 3-oxoacyl-[acyl-carrier protein] reductase: MGAS10750_Spy0361, MGAS10750_Spy1549.
Step 27: (3R)-3-Hydroxypalmitoyl-[acyl-carrier protein] <=> trans-Hexadec-2-enoyl-[acp]. (3R)-3-Hydroxypalmitoyl-[acyl-carrier protein] <=> trans-Hexadec-2-enoyl-[acp] + H2O (R04544, EC 4.2.1.59). Catalysed by 3-hydroxyacyl-[acyl-carrier-protein] dehydratase: fabZ.
Step 28: trans-Hexadec-2-enoyl-[acp] <=> Hexadecanoyl-[acp]. Hexadecanoyl-[acp] + NAD+ <=> trans-Hexadec-2-enoyl-[acp] + NADH + H+ (R04969, EC 1.3.1.9). Catalysed by enoyl-[acyl-carrier protein] reductase II: fabK, MGAS10750_Spy1552.

De novo purine biosynthesis, PRPP + glutamine => IMP (module M00048, complete in this genome):
Step 1: 5-Phospho-alpha-D-ribose 1-diphosphate + L-Glutamine <=> 5-Phosphoribosylamine. 5-Phosphoribosylamine + Diphosphate + L-Glutamate <=> L-Glutamine + 5-Phospho-alpha-D-ribose 1-diphosphate + H2O (R01072, EC 2.4.2.14). Catalysed by amidophosphoribosyltransferase: purF (MGAS10750_Spy0024).
Step 2: 5-Phosphoribosylamine <=> 5'-Phosphoribosylglycinamide. ATP + 5-Phosphoribosylamine + Glycine <=> ADP + Orthophosphate + 5'-Phosphoribosylglycinamide (R04144, EC 6.3.4.13). Catalysed by phosphoribosylamine---glycine ligase: purD (MGAS10750_Spy0030).
Step 3: 5'-Phosphoribosylglycinamide <=> 5'-Phosphoribosyl-N-formylglycinamide. 10-Formyltetrahydrofolate + 5'-Phosphoribosylglycinamide <=> Tetrahydrofolate + 5'-Phosphoribosyl-N-formylglycinamide (R04325, EC 2.1.2.2). Catalysed by phosphoribosylglycinamide formyltransferase 1: purN (MGAS10750_Spy0026).
Step 4: 5'-Phosphoribosyl-N-formylglycinamide <=> 2-(Formamido)-N1-(5'-phosphoribosyl)acetamidine. ATP + 5'-Phosphoribosyl-N-formylglycinamide + L-Glutamine + H2O <=> ADP + Orthophosphate + 2-(Formamido)-N1-(5'-phosphoribosyl)acetamidine + L-Glutamate (R04463, EC 6.3.5.3). Catalysed by phosphoribosylformylglycinamidine synthase: MGAS10750_Spy0023.
Step 5: 2-(Formamido)-N1-(5'-phosphoribosyl)acetamidine <=> Aminoimidazole ribotide. ATP + 2-(Formamido)-N1-(5'-phosphoribosyl)acetamidine <=> ADP + Orthophosphate + Aminoimidazole ribotide (R04208, EC 6.3.3.1). Catalysed by phosphoribosylformylglycinamidine cyclo-ligase: purM (MGAS10750_Spy0025).
Step 6: Aminoimidazole ribotide <=> 5-Carboxyamino-1-(5-phospho-D-ribosyl)imidazole. ATP + Aminoimidazole ribotide + HCO3- <=> ADP + Orthophosphate + 5-Carboxyamino-1-(5-phospho-D-ribosyl)imidazole (R07404, EC 6.3.4.18). Catalysed by 5-(carboxyamino)imidazole ribonucleotide synthase: purK (MGAS10750_Spy0032).
Step 7: 5-Carboxyamino-1-(5-phospho-D-ribosyl)imidazole <=> 1-(5-Phospho-D-ribosyl)-5-amino-4-imidazolecarboxylate (R07405, EC 5.4.99.18). Catalysed by 5-(carboxyamino)imidazole ribonucleotide mutase: purE (MGAS10750_Spy0031).
Step 8: 1-(5-Phospho-D-ribosyl)-5-amino-4-imidazolecarboxylate <=> 1-(5'-Phosphoribosyl)-5-amino-4-(N-succinocarboxamide)-imidazole. ATP + 1-(5-Phospho-D-ribosyl)-5-amino-4-imidazolecarboxylate + L-Aspartate <=> ADP + Orthophosphate + 1-(5'-Phosphoribosyl)-5-amino-4-(N-succinocarboxamide)-imidazole (R04591, EC 6.3.2.6). Catalysed by phosphoribosylaminoimidazole-succinocarboxamide synthase: MGAS10750_Spy0022.
Step 9: 1-(5'-Phosphoribosyl)-5-amino-4-(N-succinocarboxamide)-imidazole <=> 1-(5'-Phosphoribosyl)-5-amino-4-imidazolecarboxamide. 1-(5'-Phosphoribosyl)-5-amino-4-(N-succinocarboxamide)-imidazole <=> Fumarate + 1-(5'-Phosphoribosyl)-5-amino-4-imidazolecarboxamide (R04559, EC 4.3.2.2). Catalysed by adenylosuccinate lyase: purB (MGAS10750_Spy0035).
Step 10: 1-(5'-Phosphoribosyl)-5-amino-4-imidazolecarboxamide <=> 1-(5'-Phosphoribosyl)-5-formamido-4-imidazolecarboxamide. 10-Formyltetrahydrofolate + 1-(5'-Phosphoribosyl)-5-amino-4-imidazolecarboxamide <=> Tetrahydrofolate + 1-(5'-Phosphoribosyl)-5-formamido-4-imidazolecarboxamide (R04560, EC 2.1.2.3). Catalysed by phosphoribosylaminoimidazolecarboxamide formyltransferase / IMP cyclohydrolase: MGAS10750_Spy0027.
Step 11: 1-(5'-Phosphoribosyl)-5-formamido-4-imidazolecarboxamide <=> IMP. IMP + H2O <=> 1-(5'-Phosphoribosyl)-5-formamido-4-imidazolecarboxamide (R01127, EC 3.5.4.10). Catalysed by phosphoribosylaminoimidazolecarboxamide formyltransferase / IMP cyclohydrolase: MGAS10750_Spy0027.

Glycolysis (Embden-Meyerhof pathway), glucose => pyruvate (module M00001, complete in this genome):
Step 1: alpha-D-Glucose <=> alpha-D-Glucose 6-phosphate. ATP + alpha-D-Glucose <=> ADP + alpha-D-Glucose 6-phosphate (R01786, EC 2.7.1.2). Catalysed by glucokinase: glcK (MGAS10750_Spy1365).
Step 2: alpha-D-Glucose 6-phosphate <=> D-Fructose 6-phosphate (R13199, EC 5.3.1.9). Catalysed by glucose-6-phosphate isomerase: pgi (MGAS10750_Spy0179).
Step 3: D-Fructose 6-phosphate <=> D-Fructose 1,6-bisphosphate. ATP + D-Fructose 6-phosphate <=> ADP + D-Fructose 1,6-bisphosphate (R00756, EC 2.7.1.11). Catalysed by 6-phosphofructokinase 1: pfk (MGAS10750_Spy1139).
Step 4: D-Fructose 1,6-bisphosphate <=> Glycerone phosphate + D-Glyceraldehyde 3-phosphate (R01068, EC 4.1.2.13). Catalysed by fructose-bisphosphate aldolase, class II: fba (MGAS10750_Spy1663).
Step 5: Glycerone phosphate <=> D-Glyceraldehyde 3-phosphate. D-Glyceraldehyde 3-phosphate <=> Glycerone phosphate (R01015, EC 5.3.1.1). Catalysed by triosephosphate isomerase (TIM): tpi (MGAS10750_Spy0528).
Step 6: D-Glyceraldehyde 3-phosphate <=> 3-Phospho-D-glyceroyl phosphate. D-Glyceraldehyde 3-phosphate + Orthophosphate + NAD+ <=> 3-Phospho-D-glyceroyl phosphate + NADH + H+ (R01061, EC 1.2.1.12). Catalysed by glyceraldehyde 3-phosphate dehydrogenase (phosphorylating): plr (MGAS10750_Spy0228).
Step 7: 3-Phospho-D-glyceroyl phosphate <=> 3-Phospho-D-glycerate. ATP + 3-Phospho-D-glycerate <=> ADP + 3-Phospho-D-glyceroyl phosphate (R01512, EC 2.7.2.3). Catalysed by phosphoglycerate kinase: pgk (MGAS10750_Spy1657).
Step 8: 3-Phospho-D-glycerate <=> 2-Phospho-D-glycerate. 2-Phospho-D-glycerate <=> 3-Phospho-D-glycerate (R01518, EC 5.4.2.11). Catalysed by 2,3-bisphosphoglycerate-dependent phosphoglycerate mutase: gpmA (MGAS10750_Spy1272).
Step 9: 2-Phospho-D-glycerate <=> Phosphoenolpyruvate. 2-Phospho-D-glycerate <=> Phosphoenolpyruvate + H2O (R00658, EC 4.2.1.11). Catalysed by enolase 1/2/3: eno (MGAS10750_Spy0639).
Step 10: Phosphoenolpyruvate <=> Pyruvate. ATP + Pyruvate <=> ADP + Phosphoenolpyruvate (R00200, EC 2.7.1.40). Catalysed by pyruvate kinase: pyk (MGAS10750_Spy1138).

Shikimate pathway, phosphoenolpyruvate + erythrose-4P => chorismate (module M00022, complete in this genome):
Step 1: Phosphoenolpyruvate + D-Erythrose 4-phosphate <=> 2-Dehydro-3-deoxy-D-arabino-heptonate 7-phosphate. Phosphoenolpyruvate + D-Erythrose 4-phosphate + H2O <=> 2-Dehydro-3-deoxy-D-arabino-heptonate 7-phosphate + Orthophosphate (R01826, EC 2.5.1.54). Catalysed by 3-deoxy-7-phosphoheptulonate synthase: MGAS10750_Spy1406.
Step 2: 2-Dehydro-3-deoxy-D-arabino-heptonate 7-phosphate <=> 3-Dehydroquinate. 2-Dehydro-3-deoxy-D-arabino-heptonate 7-phosphate <=> 3-Dehydroquinate + Orthophosphate (R03083, EC 4.2.3.4). Catalysed by 3-dehydroquinate synthase: aroB (MGAS10750_Spy1407).
Step 3: 3-Dehydroquinate <=> 3-Dehydroshikimate. 3-Dehydroquinate <=> 3-Dehydroshikimate + H2O (R03084, EC 4.2.1.10). Catalysed by 3-dehydroquinate dehydratase I: aroD (MGAS10750_Spy0711).
Step 4: 3-Dehydroshikimate <=> Shikimate. Shikimate + NADP+ <=> 3-Dehydroshikimate + NADPH + H+ (R02413, EC 1.1.1.25). Catalysed by shikimate dehydrogenase: aroE2 (MGAS10750_Spy0461).
Step 5: Shikimate <=> Shikimate 3-phosphate. ATP + Shikimate <=> ADP + Shikimate 3-phosphate (R02412, EC 2.7.1.71). Catalysed by shikimate kinase: aroK (MGAS10750_Spy1199).
Step 6: Shikimate 3-phosphate <=> 5-O-(1-Carboxyvinyl)-3-phosphoshikimate. Phosphoenolpyruvate + Shikimate 3-phosphate <=> Orthophosphate + 5-O-(1-Carboxyvinyl)-3-phosphoshikimate (R03460, EC 2.5.1.19). Catalysed by 3-phosphoshikimate 1-carboxyvinyltransferase: MGAS10750_Spy1200.
Step 7: 5-O-(1-Carboxyvinyl)-3-phosphoshikimate <=> Chorismate. 5-O-(1-Carboxyvinyl)-3-phosphoshikimate <=> Chorismate + Orthophosphate (R01714, EC 4.2.3.5). Catalysed by chorismate synthase: aroF (MGAS10750_Spy0712).

UDP-MurNAc biosynthesis, Fru-6P => UDP-MurNAc (module M00995, complete in this genome):
Step 1: D-Fructose 6-phosphate <=> D-Glucosamine 6-phosphate. L-Glutamine + D-Fructose 6-phosphate <=> L-Glutamate + D-Glucosamine 6-phosphate (R00768, EC 2.6.1.16). Catalysed by glutamine---fructose-6-phosphate transaminase (isomerizing): glmS (MGAS10750_Spy1136).
Step 2: D-Glucosamine 6-phosphate <=> alpha-D-Glucosamine 1-phosphate. alpha-D-Glucosamine 1-phosphate <=> D-Glucosamine 6-phosphate (R02060, EC 5.4.2.10). Catalysed by phosphoglucosamine mutase: femD (MGAS10750_Spy0915).
Step 3: alpha-D-Glucosamine 1-phosphate <=> N-Acetyl-alpha-D-glucosamine 1-phosphate. Acetyl-CoA + alpha-D-Glucosamine 1-phosphate <=> CoA + N-Acetyl-alpha-D-glucosamine 1-phosphate (R05332, EC 2.3.1.157). Catalysed by bifunctional UDP-N-acetylglucosamine pyrophosphorylase / glucosamine-1-phosphate N-acetyltransferase: gcaD (MGAS10750_Spy0364).
Step 4: N-Acetyl-alpha-D-glucosamine 1-phosphate <=> UDP-N-acetyl-alpha-D-glucosamine. UTP + N-Acetyl-alpha-D-glucosamine 1-phosphate <=> Diphosphate + UDP-N-acetyl-alpha-D-glucosamine (R00416, EC 2.7.7.23). Catalysed by bifunctional UDP-N-acetylglucosamine pyrophosphorylase / glucosamine-1-phosphate N-acetyltransferase: gcaD.
Step 5: UDP-N-acetyl-alpha-D-glucosamine <=> UDP-N-acetyl-3-(1-carboxyvinyl)-D-glucosamine. Phosphoenolpyruvate + UDP-N-acetyl-alpha-D-glucosamine <=> UDP-N-acetyl-3-(1-carboxyvinyl)-D-glucosamine + Orthophosphate (R00660, EC 2.5.1.7). Catalysed by UDP-N-acetylglucosamine 1-carboxyvinyltransferase: murA (MGAS10750_Spy0668), murZ (MGAS10750_Spy1206).
Step 6: UDP-N-acetyl-3-(1-carboxyvinyl)-D-glucosamine <=> UDP-N-acetylmuramate. UDP-N-acetylmuramate + NAD+ <=> UDP-N-acetyl-3-(1-carboxyvinyl)-D-glucosamine + NADH + H+ (R03191, EC 1.3.1.98). Catalysed by UDP-N-acetylmuramate dehydrogenase: murB (MGAS10750_Spy0976). Alternatively: UDP-N-acetylmuramate + NADP+ <=> UDP-N-acetyl-3-(1-carboxyvinyl)-D-glucosamine + NADPH + H+ (R03192, EC 1.3.1.98). Catalysed by UDP-N-acetylmuramate dehydrogenase: murB.

Histidine degradation, histidine => N-formiminoglutamate => glutamate (module M00045, complete in this genome):
Step 1: L-Histidine <=> Urocanate. L-Histidine <=> Urocanate + Ammonia (R01168, EC 4.3.1.3). Catalysed by histidine ammonia-lyase: hutH (MGAS10750_Spy1869).
Step 2: Urocanate <=> 4-Imidazolone-5-propanoate. 4-Imidazolone-5-propanoate <=> Urocanate + H2O (R02914, EC 4.2.1.49). Catalysed by urocanate hydratase: hutU (MGAS10750_Spy1863).
Step 3: 4-Imidazolone-5-propanoate <=> N-Formimino-L-glutamate. 4-Imidazolone-5-propanoate + H2O <=> N-Formimino-L-glutamate (R02288, EC 3.5.2.7). Catalysed by imidazolonepropionase: hutI (MGAS10750_Spy1862).
Step 4: N-Formimino-L-glutamate <=> N-Formyl-L-glutamate. Reaction R02286. No gene is listed for this step.
Step 5: N-Formyl-L-glutamate <=> L-Glutamate. Reaction R00525. No gene is listed for this step.
  Alternative to steps 4-5: N-Formimino-L-glutamate <=> L-Glutamate. N-Formimino-L-glutamate + H2O <=> L-Glutamate + Formamide (R02285, EC 3.5.3.8). Catalysed by formiminoglutamase: hutG (MGAS10750_Spy1870). Alternatively: 5-Formiminotetrahydrofolate + L-Glutamate <=> Tetrahydrofolate + N-Formimino-L-glutamate (R02287, EC 2.1.2.5). Catalysed by glutamate formiminotransferase / 5-formyltetrahydrofolate cyclo-ligase: MGAS10750_Spy1864.

Pentose phosphate pathway, non-oxidative phase, fructose-6P => ribose-5P (module M00007, complete in this genome):
Step 1: D-Fructose 6-phosphate + D-Glyceraldehyde 3-phosphate <=> D-Erythrose 4-phosphate + D-Xylulose 5-phosphate (R01067, EC 2.2.1.1). Catalysed by transketolase: tkt (MGAS10750_Spy1485).
Step 2: D-Erythrose 4-phosphate + D-Fructose 6-phosphate <=> Sedoheptulose 7-phosphate + D-Glyceraldehyde 3-phosphate. Sedoheptulose 7-phosphate + D-Glyceraldehyde 3-phosphate <=> D-Erythrose 4-phosphate + D-Fructose 6-phosphate (R08575, EC 2.2.1.2). Catalysed by transaldolase: MGAS10750_Spy1487, MGAS10750_Spy1755.
Step 3: Sedoheptulose 7-phosphate + D-Glyceraldehyde 3-phosphate <=> D-Ribose 5-phosphate + D-Xylulose 5-phosphate (R01641, EC 2.2.1.1). Catalysed by transketolase: tkt.
Step 4: D-Xylulose 5-phosphate <=> D-Ribulose 5-phosphate. D-Ribulose 5-phosphate <=> D-Xylulose 5-phosphate (R01529, EC 5.1.3.1). Catalysed by ribulose-phosphate 3-epimerase: rpe (MGAS10750_Spy0219).
Step 5: D-Ribulose 5-phosphate <=> D-Ribose 5-phosphate. D-Ribose 5-phosphate <=> D-Ribulose 5-phosphate (R01056, EC 5.3.1.6). Catalysed by ribose 5-phosphate isomerase A: rpiA (MGAS10750_Spy0787).

Ascorbate degradation, ascorbate => D-xylulose-5P (module M00550, complete in this genome):
Step 1: Ascorbate <=> L-Ascorbate 6-phosphate. Protein N(pi)-phospho-L-histidine + Ascorbate <=> Protein histidine + L-Ascorbate 6-phosphate (R07671, EC 2.7.1.194). Catalysed by ascorbate PTS system EIIA or EIIAB component: MGAS10750_Spy0156, MGAS10750_Spy1758; ascorbate PTS system EIIB component: MGAS10750_Spy0155, MGAS10750_Spy1757; ascorbate PTS system EIIC component: MGAS10750_Spy0154, MGAS10750_Spy1756.
Step 2: L-Ascorbate 6-phosphate <=> 3-Dehydro-L-gulonate 6-phosphate. L-Ascorbate 6-phosphate + H2O <=> 3-Dehydro-L-gulonate 6-phosphate (R07677, EC 3.1.1.-). Catalysed by L-ascorbate 6-phosphate lactonase: MGAS10750_Spy0162.
Step 3: 3-Dehydro-L-gulonate 6-phosphate <=> L-Xylulose 5-phosphate. 3-Dehydro-L-gulonate 6-phosphate + H+ <=> L-Xylulose 5-phosphate + CO2 (R07125, EC 4.1.1.85). Catalysed by 3-dehydro-L-gulonate-6-phosphate decarboxylase: MGAS10750_Spy0157.
Step 4: L-Xylulose 5-phosphate <=> L-Ribulose 5-phosphate. L-Ribulose 5-phosphate <=> L-Xylulose 5-phosphate (R03244, EC 5.1.3.22). Catalysed by L-ribulose-5-phosphate 3-epimerase: MGAS10750_Spy0158.
Step 5: L-Ribulose 5-phosphate <=> D-Xylulose 5-phosphate (R05850, EC 5.1.3.4). Catalysed by L-ribulose-5-phosphate 4-epimerase: araD (MGAS10750_Spy0159).

C1-unit interconversion, prokaryotes (module M00140, complete in this genome):
Step 1: Tetrahydrofolate <=> 5,10-Methylenetetrahydrofolate. 5,10-Methylenetetrahydrofolate + Glycine + H2O <=> Tetrahydrofolate + L-Serine (R00945, EC 2.1.2.1). Catalysed by glycine hydroxymethyltransferase: glyA (MGAS10750_Spy1016).
Step 2: 5,10-Methylenetetrahydrofolate <=> 5,10-Methenyltetrahydrofolate. 5,10-Methylenetetrahydrofolate + NADP+ <=> 5,10-Methenyltetrahydrofolate + NADPH (R01220, EC 1.5.1.5). Catalysed by methylenetetrahydrofolate dehydrogenase (NADP+) / methenyltetrahydrofolate cyclohydrolase: folD (MGAS10750_Spy1341).
Step 3: 5,10-Methenyltetrahydrofolate <=> 10-Formyltetrahydrofolate. 5,10-Methenyltetrahydrofolate + H2O <=> 10-Formyltetrahydrofolate + H+ (R01655, EC 3.5.4.9). Catalysed by methylenetetrahydrofolate dehydrogenase (NADP+) / methenyltetrahydrofolate cyclohydrolase: folD; methenyltetrahydrofolate cyclohydrolase: MGAS10750_Spy1865.
Step 4: 10-Formyltetrahydrofolate <=> Tetrahydrofolate. Tetrahydrofolate + Formate + ATP <=> ADP + Orthophosphate + 10-Formyltetrahydrofolate (R00943, EC 6.3.4.3). Catalysed by formate--tetrahydrofolate ligase: fhs1 (MGAS10750_Spy1076), fhs2 (MGAS10750_Spy1866).

Coenzyme A biosynthesis, pantothenate => CoA (module M00120, complete in this genome):
Step 1: Pantothenate <=> D-4'-Phosphopantothenate. ATP + Pantothenate <=> ADP + D-4'-Phosphopantothenate (R03018, EC 2.7.1.33). Catalysed by type I pantothenate kinase: coaA (MGAS10750_Spy1094).
Step 2: D-4'-Phosphopantothenate <=> (R)-4'-Phosphopantothenoyl-L-cysteine. CTP + D-4'-Phosphopantothenate + L-Cysteine <=> CMP + Diphosphate + (R)-4'-Phosphopantothenoyl-L-cysteine (R04231, EC 6.3.2.5). Catalysed by phosphopantothenate---cysteine ligase (CTP): dpfB (MGAS10750_Spy1084).
Step 3: (R)-4'-Phosphopantothenoyl-L-cysteine <=> Pantetheine 4'-phosphate. (R)-4'-Phosphopantothenoyl-L-cysteine <=> Pantetheine 4'-phosphate + CO2 (R03269, EC 4.1.1.36). Catalysed by phosphopantothenoylcysteine decarboxylase: dfp (MGAS10750_Spy1085).
Step 4: Pantetheine 4'-phosphate <=> Dephospho-CoA. ATP + Pantetheine 4'-phosphate <=> Diphosphate + Dephospho-CoA (R03035, EC 2.7.7.3). Catalysed by pantetheine-phosphate adenylyltransferase: MGAS10750_Spy1374.
Step 5: Dephospho-CoA <=> CoA. ATP + Dephospho-CoA <=> ADP + CoA (R00130, EC 2.7.1.24). Catalysed by dephospho-CoA kinase: MGAS10750_Spy0422.

Fatty acid biosynthesis, initiation (module M00082, complete in this genome):
Step 1: Acetyl-CoA <=> Malonyl-CoA. ATP + Acetyl-CoA + HCO3- <=> ADP + Orthophosphate + Malonyl-CoA (R00742, EC 6.4.1.2). Catalysed by acetyl-CoA carboxylase, biotin carboxylase subunit: accC (MGAS10750_Spy1545); acetyl-CoA carboxylase carboxyl transferase subunit alpha: accD (MGAS10750_Spy1543); acetyl-CoA carboxylase carboxyl transferase subunit beta: accA (MGAS10750_Spy1544); acetyl-CoA carboxylase biotin carboxyl carrier protein: accB (MGAS10750_Spy1547).
Step 2: Malonyl-CoA <=> Malonyl-[acyl-carrier protein]. Malonyl-CoA + Acyl-carrier protein <=> CoA + Malonyl-[acyl-carrier protein] (R01626, EC 2.3.1.39). Catalysed by [acyl-carrier-protein] S-malonyltransferase: fabD (MGAS10750_Spy1550).
Step 3: From the substrate of step 1: Acetyl-CoA <=> Acetyl-[acyl-carrier protein]. Reaction R01624. No gene is listed for this step.
Step 4: Acetyl-[acyl-carrier protein] + Malonyl-[acyl-carrier protein] <=> Acetoacetyl-[acp]. Reaction R04355 (fabF), as in step 1 of module M00083.
  Alternative to steps 3-4: Acetyl-CoA + Malonyl-[acyl-carrier protein] <=> Acetoacetyl-[acp]. Acetyl-CoA + Malonyl-[acyl-carrier protein] <=> Acetoacetyl-[acp] + CoA + CO2 (R10707, EC 2.3.1.180). Catalysed by 3-oxoacyl-[acyl-carrier-protein] synthase III: fabH (MGAS10750_Spy1554).

dTDP-L-Rha biosynthesis, Glc-1P => dTDP-L-Rha (module M00793, complete in this genome):
Step 1: D-Glucose 1-phosphate <=> dTDP-glucose. dTTP + D-Glucose 1-phosphate <=> Diphosphate + dTDP-glucose (R02328, EC 2.7.7.24). Catalysed by glucose-1-phosphate thymidylyltransferase: cpsFO (MGAS10750_Spy0828).
Step 2: dTDP-glucose <=> dTDP-4-oxo-6-deoxy-D-glucose. dTDP-glucose <=> dTDP-4-oxo-6-deoxy-D-glucose + H2O (R06513, EC 4.2.1.46). Catalysed by dTDP-glucose 4,6-dehydratase: cpsFQ (MGAS10750_Spy0830).
Step 3: dTDP-4-oxo-6-deoxy-D-glucose <=> dTDP-4-dehydro-beta-L-rhamnose (R06514, EC 5.1.3.13). Catalysed by dTDP-4-dehydrorhamnose 3,5-epimerase: cpsFP (MGAS10750_Spy0829).
Step 4: dTDP-4-dehydro-beta-L-rhamnose <=> dTDP-L-rhamnose. dTDP-L-rhamnose + NADP+ <=> dTDP-4-dehydro-beta-L-rhamnose + NADPH + H+ (R02777, EC 1.1.1.133). Catalysed by dTDP-4-dehydrorhamnose reductase: rmlD (MGAS10750_Spy0689).

C10-C20 isoprenoid biosynthesis, bacteria (module M00364, complete in this genome):
Step 1: Dimethylallyl diphosphate + Isopentenyl diphosphate <=> Geranyl diphosphate. Dimethylallyl diphosphate + Isopentenyl diphosphate <=> Diphosphate + Geranyl diphosphate (R01658, EC 2.5.1.1). Catalysed by geranylgeranyl diphosphate synthase, type II: fps (MGAS10750_Spy1338).
Step 2: Geranyl diphosphate + Isopentenyl diphosphate <=> trans,trans-Farnesyl diphosphate. Geranyl diphosphate + Isopentenyl diphosphate <=> Diphosphate + trans,trans-Farnesyl diphosphate (R02003, EC 2.5.1.10). Catalysed by geranylgeranyl diphosphate synthase, type II: fps.
Step 3: trans,trans-Farnesyl diphosphate + Isopentenyl diphosphate <=> Geranylgeranyl diphosphate. trans,trans-Farnesyl diphosphate + Isopentenyl diphosphate <=> Diphosphate + Geranylgeranyl diphosphate (R02061, EC 2.5.1.29). Catalysed by geranylgeranyl diphosphate synthase, type II: fps.

Proline biosynthesis, glutamate => proline (module M00015, complete in this genome):
Step 1: L-Glutamate <=> L-Glutamyl 5-phosphate. ATP + L-Glutamate <=> ADP + L-Glutamyl 5-phosphate (R00239, EC 2.7.2.11). Catalysed by glutamate 5-kinase: MGAS10750_Spy1481.
Step 2: L-Glutamyl 5-phosphate <=> L-Glutamate 5-semialdehyde. L-Glutamate 5-semialdehyde + Orthophosphate + NADP+ <=> L-Glutamyl 5-phosphate + NADPH + H+ (R03313, EC 1.2.1.41). Catalysed by glutamate-5-semialdehyde dehydrogenase: proA (MGAS10750_Spy1480).
Step 3: L-Glutamate 5-semialdehyde <=> (S)-1-Pyrroline-5-carboxylate. L-Glutamate 5-semialdehyde <=> (S)-1-Pyrroline-5-carboxylate + H2O (R03314). Non-enzymatic.
Step 4: (S)-1-Pyrroline-5-carboxylate <=> L-Proline. L-Proline + NADP+ <=> (S)-1-Pyrroline-5-carboxylate + NADPH + H+ (R01251, EC 1.5.1.2). Catalysed by pyrroline-5-carboxylate reductase: proC (MGAS10750_Spy0103).

UDP-Glc biosynthesis, Glc => UDP-Glc (module M00549, complete in this genome):
Step 1: alpha-D-Glucose <=> alpha-D-Glucose 6-phosphate. Reaction R01786 (glcK), as in step 1 of module M00001.
Step 2: alpha-D-Glucose 6-phosphate <=> D-Glucose 1-phosphate. D-Glucose 1-phosphate <=> alpha-D-Glucose 6-phosphate (R00959, EC 5.4.2.2). Catalysed by phosphoglucomutase: pgmA (MGAS10750_Spy1087).
Step 3: D-Glucose 1-phosphate <=> UDP-glucose. UTP + D-Glucose 1-phosphate <=> Diphosphate + UDP-glucose (R00289, EC 2.7.7.9). Catalysed by UTP--glucose-1-phosphate uridylyltransferase: hasC (MGAS10750_Spy0188).

Cysteine biosynthesis, serine => cysteine (module M00021, complete in this genome):
Step 1: L-Serine <=> O-Acetyl-L-serine. L-Serine + Acetyl-CoA <=> O-Acetyl-L-serine + CoA (R00586, EC 2.3.1.30). Catalysed by serine O-acetyltransferase: cysE (MGAS10750_Spy1752).
Step 2: O-Acetyl-L-serine + Hydrogen sulfide <=> L-Cysteine. O-Acetyl-L-serine + Hydrogen sulfide <=> L-Cysteine + Acetate (R00897, EC 2.5.1.47). Catalysed by cysteine synthase: cysM (MGAS10750_Spy1438).
